One subsystem of AGORA2 Leuconostoc citreum KM20, a genome-scale metabolic model of Leuconostoc citreum KM20, version 2.01: 8 reactions and 5 genes.
Reactions are grouped by the subsystem they have in other AGORA2 strains.

1. acetyl-CoA C-acyltransferase (butanoyl-CoA) (r), EC 2.3.1.16
   Acetyl-CoA + Butanoyl-CoA <=> 3-Oxohexanoyl-CoA + Coenzyme A  (cytoplasm)
   Genes: LCK_RS08895 or LCK_RS08895

2. acetyl-CoA C-acyltransferase (hexanoyl-CoA) (r), EC 2.3.1.16
   Acetyl-CoA + Hexanoyl-CoA (n-C6:0CoA) <=> 3-Oxooctanoyl-CoA + Coenzyme A  (cytoplasm)
   Genes: LCK_RS08895

3. acetyl-CoA C-acyltransferase (octanoyl-CoA) (r), EC 2.3.1.16
   Acetyl-CoA + Octanoyl-CoA (n-C8:0CoA) <=> 3-Oxodecanoyl-CoA + Coenzyme A  (cytoplasm)
   Genes: LCK_RS08895

4. acetyl-CoA C-acyltransferase (decanoyl-CoA) (r), EC 2.3.1.16
   Acetyl-CoA + Decanoyl-CoA (n-C10:0CoA) <=> 3-Oxododecanoyl-CoA + Coenzyme A  (cytoplasm)
   Genes: LCK_RS08895

5. acetyl-CoA C-acyltransferase (dodecanoyl-CoA) (r), EC 2.3.1.16
   Acetyl-CoA + Dodecanoyl-CoA (n-C12:0CoA) <=> 3-Oxotetradecanoyl-CoA + Coenzyme A  (cytoplasm)
   Genes: LCK_RS08895

6. acetyl-CoA C-acyltransferase (tetradecanoyl-CoA) (r), EC 2.3.1.16
   Acetyl-CoA + Tetradecanoyl-CoA (n-C14:0CoA) <=> 3-oxopalmitoyl-CoA(4-) + Coenzyme A  (cytoplasm)
   Genes: LCK_RS08895

7. Acetyl Coenzyme A Acp Transacylase, EC 2.3.1.38
   acyl carrier protein + Acetyl-CoA <=> Acetyl-ACP + Coenzyme A  (cytoplasm)
   Genes: LCK_RS01620 and (LCK_RS01230 or LCK_RS01595)

8. Malonyl Coenzyme A-Acp Transacylase, EC 2.3.1.85
   acyl carrier protein + Malonyl-CoA <=> Coenzyme A + Malonyl-[acyl-carrier protein]  (cytoplasm)
   Genes: LCK_RS01610

Subsystem: Fatty acid oxidation